B_producta (DriesClose/Validation-PaRMMoSaHN): long-chain fatty acid activation
Organism: an organism or community that the file does not name
33 reactions and 2 genes.

reaction | equation | compartment | EC | gene rule | PMID
rxn00873_c0: Butanoate:CoA ligase (AMP-forming) | ATP + CoA + Butyrate → PPi + H+ + AMP + Butyryl-CoA | cytosol | 6.2.1.2, 6.2.1.3 | OCPOBL_06055 or OCPOBL_27065 | -
rxn00947_c0: Palmitate:CoA ligase (AMP-forming) | ATP + CoA + Palmitate → PPi + H+ + AMP + Palmitoyl-CoA | cytosol | 6.2.1.2, 6.2.1.3 | OCPOBL_06055 or OCPOBL_27065 | -
rxn05247_c0: FACOAL140(ISO) | ATP + CoA + fa1 → PPi + AMP + fa1coa | cytosol | 6.2.1.2, 6.2.1.3 | OCPOBL_06055 or OCPOBL_27065 | -
rxn05248_c0: FACOAL150(anteiso) | ATP + CoA + fa4 → PPi + AMP + fa4coa | cytosol | 6.2.1.2, 6.2.1.3 | OCPOBL_06055 or OCPOBL_27065 | -
rxn05249_c0: FACOAL150(ISO) | ATP + CoA + fa3 → PPi + AMP + fa3coa | cytosol | 6.2.1.2, 6.2.1.3 | OCPOBL_06055 or OCPOBL_27065 | -
rxn05250_c0: FACOAL160(ISO) | ATP + CoA + fa6 → PPi + AMP + fa6coa | cytosol | 6.2.1.2, 6.2.1.3 | OCPOBL_06055 or OCPOBL_27065 | -
rxn05251_c0: FACOAL170(anteiso) | ATP + CoA + fa12 → PPi + AMP + fa12coa | cytosol | 6.2.1.2, 6.2.1.3 | OCPOBL_06055 or OCPOBL_27065 | -
rxn05252_c0: FACOAL170(ISO) | ATP + CoA + fa11 → PPi + AMP + fa11coa | cytosol | 6.2.1.2, 6.2.1.3 | OCPOBL_06055 or OCPOBL_27065 | -
rxn05736_c0: acyl-coenzyme A ligase | ATP + CoA + Myristic acid → PPi + H+ + AMP + Myristoyl-CoA | cytosol | 6.2.1.2, 6.2.1.3 | OCPOBL_06055 or OCPOBL_27065 | -
rxn08448_c0: fatty-acid-CoA ligase (decanoate transport via vectoral Co-A coupling) | ATP [cytosol] + CoA [cytosol] + H+ [extracellular space] + Decanoate [extracellular space] → PPi [cytosol] + 2 H+ [cytosol] + AMP [cytosol] + Decanoyl-CoA [cytosol] | several | 6.2.1.2, 6.2.1.3 | OCPOBL_06055 or OCPOBL_27065 | -
rxn08449_c0: fatty-acid-CoA ligase (dodecanoate transport via vectoral Co-A coupling) | ATP [cytosol] + CoA [cytosol] + H+ [extracellular space] + ddca [extracellular space] → PPi [cytosol] + 2 H+ [cytosol] + AMP [cytosol] + Lauroyl-CoA [cytosol] | several | 6.2.1.2, 6.2.1.3 | OCPOBL_06055 or OCPOBL_27065 | -
rxn08450_c0: fatty-acid-CoA ligase (tetradecanoate transport via vectoral Co-A coupling) | ATP [cytosol] + CoA [cytosol] + H+ [extracellular space] + Myristic acid [extracellular space] → PPi [cytosol] + 2 H+ [cytosol] + AMP [cytosol] + Myristoyl-CoA [cytosol] | several | 6.2.1.2, 6.2.1.3 | OCPOBL_06055 or OCPOBL_27065 | -
rxn08451_c0: fatty-acid-CoA ligase (tetradecenoate transport via vectoral Co-A coupling) | ATP [cytosol] + CoA [cytosol] + H+ [extracellular space] + tetradecenoate [extracellular space] → PPi [cytosol] + H+ [cytosol] + AMP [cytosol] + Tetradecenoyl-CoA [cytosol] | several | 6.2.1.2, 6.2.1.3 | OCPOBL_06055 or OCPOBL_27065 | -
rxn08452_c0: fatty-acid-CoA ligase (hexadecanoate transport via vectoral Co-A coupling) | ATP [cytosol] + CoA [cytosol] + H+ [extracellular space] + Palmitate [extracellular space] → PPi [cytosol] + 2 H+ [cytosol] + AMP [cytosol] + Palmitoyl-CoA [cytosol] | several | 6.2.1.2, 6.2.1.3 | OCPOBL_06055 or OCPOBL_27065 | -
rxn08453_c0: fatty-acid-CoA ligase (hexadecenoate transport via vectoral Co-A coupling) | ATP [cytosol] + CoA [cytosol] + H+ [extracellular space] + hexadecenoate [extracellular space] → PPi [cytosol] + H+ [cytosol] + AMP [cytosol] + Hexadecenoyl-CoA [cytosol] | several | 6.2.1.2, 6.2.1.3 | OCPOBL_06055 or OCPOBL_27065 | -
rxn08454_c0: fatty-acid-CoA ligase (octadecanoate transport via vectoral Co-A coupling) | ATP [cytosol] + CoA [cytosol] + H+ [extracellular space] + ocdca [extracellular space] → PPi [cytosol] + 2 H+ [cytosol] + AMP [cytosol] + strcoa [cytosol] | several | 6.2.1.2, 6.2.1.3 | OCPOBL_06055 or OCPOBL_27065 | -
rxn08455_c0: fatty-acid-CoA ligase (octadecenoate transport via vectoral Co-A coupling) | ATP [cytosol] + CoA [cytosol] + H+ [extracellular space] + octadecenoate [extracellular space] → PPi [cytosol] + H+ [cytosol] + AMP [cytosol] + Octadecenoyl-CoA [cytosol] | several | 6.2.1.2, 6.2.1.3 | OCPOBL_06055 or OCPOBL_27065 | -
rxn08456_c0: fatty-acid-CoA ligase (hexanoate transport via vectoral Co-A coupling) | ATP [cytosol] + CoA [cytosol] + H+ [extracellular space] + Hexanoate [extracellular space] → PPi [cytosol] + 2 H+ [cytosol] + AMP [cytosol] + Hexanoyl-CoA [cytosol] | several | 6.2.1.2, 6.2.1.3 | OCPOBL_06055 or OCPOBL_27065 | -
rxn08457_c0: fatty-acid-CoA ligase (octanoate transport via vectoral Co-A coupling) | ATP [cytosol] + CoA [cytosol] + H+ [extracellular space] + octanoate [extracellular space] → PPi [cytosol] + 2 H+ [cytosol] + AMP [cytosol] + Octanoyl-CoA [cytosol] | several | 6.2.1.2, 6.2.1.3 | OCPOBL_06055 or OCPOBL_27065 | -
rxn09444_c0: octanoyl-CoA ligase | ATP + CoA + octanoate → PPi + H+ + AMP + Octanoyl-CoA | cytosol | 6.2.1.2, 6.2.1.3 | OCPOBL_06055 or OCPOBL_27065 | -
rxn09447_c0: fatty-acid--CoA ligase (octadecynoate) | ATP + CoA + octadecynoate → PPi + AMP + Octadecynoyl-CoA | cytosol | 6.2.1.2, 6.2.1.3 | OCPOBL_06055 or OCPOBL_27065 | -
rxn09449_c0: acyl-coenzyme A ligase | ATP + CoA + ocdca → PPi + H+ + AMP + strcoa | cytosol | 6.2.1.2, 6.2.1.3 | OCPOBL_06055 or OCPOBL_27065 | -
rxn09452_c0: acyl-coenzyme A ligase | ATP + CoA + ddca → PPi + H+ + AMP + Lauroyl-CoA | cytosol | 6.2.1.2, 6.2.1.3 | OCPOBL_06055 or OCPOBL_27065 | -
rxn09453_c0: fatty-acid--CoA ligase (decanoate), peroxisomal | ATP + CoA + Decanoate → PPi + H+ + AMP + Decanoyl-CoA | cytosol | 6.2.1.2, 6.2.1.3 | OCPOBL_06055 or OCPOBL_27065 | -
rxn10019_c0: fatty-acid--CoA ligase (Iso-C16:1) | ATP + CoA + Fatty acid (Iso-C16:1) ⇌ PPi + H+ + AMP + Iso-C16:1 CoA | cytosol | 6.2.1.2, 6.2.1.3 | OCPOBL_06055 or OCPOBL_27065 | -
rxn10020_c0: fatty-acid--CoA ligase (anteiso-C17:1) | ATP + CoA + Fatty acid (Anteiso-C17:1) ⇌ PPi + H+ + AMP + Anteiso-C17:1 CoA | cytosol | 6.2.1.2, 6.2.1.3 | OCPOBL_06055 or OCPOBL_27065 | -
rxn10021_c0: fatty-acid--CoA ligase (Iso-C17:1) | ATP + CoA + Fatty acid (Iso-C17:1) ⇌ PPi + H+ + AMP + Iso-C17:1 CoA | cytosol | 6.2.1.2, 6.2.1.3 | OCPOBL_06055 or OCPOBL_27065 | -
rxn10404_c0: fatty-acid--CoA ligase (Iso-C14:0) | ATP + CoA + fa1 → PPi + AMP + Iso-C14:0 CoA | cytosol | 6.2.1.2, 6.2.1.3 | OCPOBL_06055 or OCPOBL_27065 | -
rxn10405_c0: fatty-acid--CoA ligase (anteiso-C15:0) | ATP + CoA + fa4 → PPi + AMP + Anteiso-C15:0 CoA | cytosol | 6.2.1.2, 6.2.1.3 | OCPOBL_06055 or OCPOBL_27065 | -
rxn10406_c0: fatty-acid--CoA ligase (Iso-C15:0) | ATP + CoA + fa3 → PPi + AMP + Iso-C15:0 CoA | cytosol | 6.2.1.2, 6.2.1.3 | OCPOBL_06055 or OCPOBL_27065 | -
rxn10407_c0: fatty-acid--CoA ligase (Iso-C16:0) | ATP + CoA + fa6 → PPi + AMP + Iso-C16:0 CoA | cytosol | 6.2.1.2, 6.2.1.3 | OCPOBL_06055 or OCPOBL_27065 | -
rxn10409_c0: fatty-acid--CoA ligase (Iso-C17:0) | ATP + CoA + fa11 → PPi + AMP + Iso-C17:0 CoA | cytosol | 6.2.1.2, 6.2.1.3 | OCPOBL_06055 or OCPOBL_27065 | -
rxn12282_c0: acyl coa transferase (c18:1(c9)) | ATP + CoA + Oleate → PPi + H+ + AMP + cis-octadec-9-enoyl-coa | cytosol | 6.2.1.2, 6.2.1.3 | OCPOBL_06055 or OCPOBL_27065 | -

Genes: OCPOBL_06055, OCPOBL_27065